Inositol phosphate metabolism in an organism or community that the file does not name
Subsystem of SRR9206081.asm1 (Gibbons-Lab/2021_microbiome_course_data), a genome-scale metabolic model of an organism or community that the file does not name. It holds 3 reactions and 3 genes.
The model file names no subsystems; reactions are grouped by the subsystem or pathway that their identifiers have in BiGG, VMH, KEGG or MetaCyc, so a group may be only a fragment of its pathway.

1. Myo Inositol 1 phosphate synthase (MI1PS), EC 5.5.1.4
   D-Glucose 6-phosphate → 1D-myo-Inositol 1-phosphate  (cytosol)
   Genes: k141_132_55 or k141_85_18

2. 1D-myo-inositol-3-phosphate lyase (isomerizing) (MI3PS), EC 5.5.1.4
   D-Glucose 6-phosphate ⇌ 1D-myo-Inositol 3-phosphate  (cytosol)
   Genes: k141_132_55

3. 1D-myo-Inositol 3-phosphate phosphohydrolase (MI3PP), EC 3.1.3.25
   H2O + 1D-myo-Inositol 3-phosphate → Myo-Inositol + Phosphate  (cytosol)
   Genes: k141_125_60

Genes: k141_132_55, k141_85_18, k141_125_60